Pathway: 2-Oxocarboxylic acid metabolism - Serratia fonticola DSM 4576
KEGG pathway sfw01210
Organism: Serratia fonticola DSM 4576 (Prokaryotes > Bacteria > Enterobacteria > Serratia)
Genes are placed on KEGG's reference pathway by orthology. The organism may not use every step.
Class: Pathway map

Valine/isoleucine biosynthesis, pyruvate => valine / 2-oxobutanoate => isoleucine (module M00019, complete in this genome):
1) Pyruvate => (S)-2-Acetolactate. (S)-2-Acetolactate + CO2 <=> 2 Pyruvate (R00226, EC 2.2.1.6). Catalysed by acetolactate synthase I/II/III large subunit: WN53_02560, WN53_06800, WN53_11930, WN53_11995; acetolactate synthase I/III small subunit: WN53_11925, ilvH (WN53_12000); acetolactate synthase II small subunit: ilvM (WN53_06795).
2) (S)-2-Acetolactate <=> 3-Hydroxy-3-methyl-2-oxobutanoic acid (R05071, EC 1.1.1.86). Catalysed by ketol-acid reductoisomerase: WN53_06765.
3) 3-Hydroxy-3-methyl-2-oxobutanoic acid => (R)-2,3-Dihydroxy-3-methylbutanoate. (R)-2,3-Dihydroxy-3-methylbutanoate + NADP+ <=> 3-Hydroxy-3-methyl-2-oxobutanoic acid + NADPH + H+ (R04440, EC 1.1.1.86). Catalysed by ketol-acid reductoisomerase: WN53_06765.
Alternative to steps 2-3: (S)-2-Acetolactate => (R)-2,3-Dihydroxy-3-methylbutanoate. (R)-2,3-Dihydroxy-3-methylbutanoate + NADP+ <=> (S)-2-Acetolactate + NADPH + H+ (R04439, EC 1.1.1.86). Catalysed by ketol-acid reductoisomerase: WN53_06765.
4) (R)-2,3-Dihydroxy-3-methylbutanoate => 3-Methyl-2-oxobutanoic acid. (R)-2,3-Dihydroxy-3-methylbutanoate <=> 3-Methyl-2-oxobutanoic acid + H2O (R04441, EC 4.2.1.9). Catalysed by dihydroxy-acid dehydratase: WN53_06785.
5) 3-Methyl-2-oxobutanoic acid <=> L-Valine. L-Valine + 2-Oxoglutarate <=> 3-Methyl-2-oxobutanoic acid + L-Glutamate (R01214, EC 2.6.1.42). Catalysed by branched-chain amino acid aminotransferase: WN53_06790.
6) New starting compound: 2-Oxobutanoate => (S)-2-Aceto-2-hydroxybutanoate. Pyruvate + 2-Oxobutanoate <=> (S)-2-Aceto-2-hydroxybutanoate + CO2 (R08648, EC 2.2.1.6). Catalysed by acetolactate synthase I/II/III large subunit: WN53_02560, WN53_06800, WN53_11930, WN53_11995; acetolactate synthase I/III small subunit: WN53_11925, ilvH; acetolactate synthase II small subunit: ilvM.
7) (S)-2-Aceto-2-hydroxybutanoate <=> (R)-3-Hydroxy-3-methyl-2-oxopentanoate (R05069, EC 1.1.1.86). Catalysed by ketol-acid reductoisomerase: WN53_06765.
8) (R)-3-Hydroxy-3-methyl-2-oxopentanoate => (R)-2,3-Dihydroxy-3-methylpentanoate. (R)-2,3-Dihydroxy-3-methylpentanoate + NADP+ <=> (R)-3-Hydroxy-3-methyl-2-oxopentanoate + NADPH + H+ (R05068, EC 1.1.1.86). Catalysed by ketol-acid reductoisomerase: WN53_06765.
9) (R)-2,3-Dihydroxy-3-methylpentanoate => (S)-3-Methyl-2-oxopentanoic acid. (R)-2,3-Dihydroxy-3-methylpentanoate <=> (S)-3-Methyl-2-oxopentanoic acid + H2O (R05070, EC 4.2.1.9). Catalysed by dihydroxy-acid dehydratase: WN53_06785.
10) (S)-3-Methyl-2-oxopentanoic acid <=> L-Isoleucine. L-Isoleucine + 2-Oxoglutarate <=> (S)-3-Methyl-2-oxopentanoic acid + L-Glutamate (R02199, EC 2.6.1.42). Catalysed by branched-chain amino acid aminotransferase: WN53_06790.

Citrate cycle, first carbon oxidation, oxaloacetate => 2-oxoglutarate (module M00010, complete in this genome):
1) Oxaloacetate + Acetyl-CoA => Citrate. Citrate + CoA <=> Acetyl-CoA + H2O + Oxaloacetate (R00351, EC 2.3.3.1). Catalysed by citrate synthase: gltA (WN53_15755).
2) Citrate => Isocitrate. Citrate <=> cis-Aconitate + H2O (R01325, EC 4.2.1.3). Catalysed by aconitate hydratase: WN53_22055; aconitate hydratase 2 / 2-methylisocitrate dehydratase: WN53_02875. Then: Isocitrate <=> cis-Aconitate + H2O (R01900, EC 4.2.1.3). Catalysed by aconitate hydratase: WN53_22055; aconitate hydratase 2 / 2-methylisocitrate dehydratase: WN53_02875. Alternatively: Citrate <=> Isocitrate (R01324, EC 4.2.1.3). Catalysed by aconitate hydratase: WN53_22055; aconitate hydratase 2 / 2-methylisocitrate dehydratase: WN53_02875.
3) Isocitrate => 2-Oxoglutarate. Isocitrate + NADP+ <=> Oxalosuccinate + NADPH + H+ (R01899, EC 1.1.1.42). Catalysed by isocitrate dehydrogenase: WN53_19510. Then: Oxalosuccinate <=> 2-Oxoglutarate + CO2 (R00268, EC 1.1.1.42). Catalysed by isocitrate dehydrogenase: WN53_19510. Alternatively: Isocitrate + NADP+ <=> 2-Oxoglutarate + CO2 + NADPH + H+ (R00267, EC 1.1.1.42). Catalysed by isocitrate dehydrogenase: WN53_19510.

Ornithine biosynthesis, glutamate => ornithine (module M00028, complete in this genome):
1) L-Glutamate => N-Acetyl-L-glutamate. Acetyl-CoA + L-Glutamate <=> CoA + N-Acetyl-L-glutamate (R00259, EC 2.3.1.1). Catalysed by amino-acid N-acetyltransferase: WN53_01895.
2) N-Acetyl-L-glutamate => N-Acetyl-L-glutamate 5-phosphate. ATP + N-Acetyl-L-glutamate <=> ADP + N-Acetyl-L-glutamate 5-phosphate (R02649, EC 2.7.2.8). Catalysed by acetylglutamate kinase: WN53_06940.
3) N-Acetyl-L-glutamate 5-phosphate => N-Acetyl-L-glutamate 5-semialdehyde. N-Acetyl-L-glutamate 5-semialdehyde + Orthophosphate + NADP+ <=> N-Acetyl-L-glutamate 5-phosphate + NADPH + H+ (R03443, EC 1.2.1.38). Catalysed by N-acetyl-gamma-glutamyl-phosphate reductase: WN53_06945.
4) N-Acetyl-L-glutamate 5-semialdehyde => N-Acetylornithine. N-Acetylornithine + 2-Oxoglutarate <=> N-Acetyl-L-glutamate 5-semialdehyde + L-Glutamate (R02283, EC 2.6.1.11). Catalysed by acetylornithine/N-succinyldiaminopimelate aminotransferase: argD (WN53_06060).
5) N-Acetylornithine => L-Ornithine. N-Acetylornithine + H2O <=> Acetate + L-Ornithine (R00669, EC 3.5.1.16). Catalysed by acetylornithine deacetylase: WN53_06950.

Leucine biosynthesis, 2-oxoisovalerate => 2-oxoisocaproate (module M00432, complete in this genome):
1) 3-Methyl-2-oxobutanoic acid + Acetyl-CoA => alpha-Isopropylmalate. alpha-Isopropylmalate + CoA <=> Acetyl-CoA + 3-Methyl-2-oxobutanoic acid + H2O (R01213, EC 2.3.3.13). Catalysed by 2-isopropylmalate synthase: WN53_11980, WN53_19075.
2) alpha-Isopropylmalate => (2R,3S)-3-Isopropylmalate. alpha-Isopropylmalate <=> 2-Isopropylmaleate + H2O (R03968, EC 4.2.1.33). Catalysed by 3-isopropylmalate/(R)-2-methylmalate dehydratase large subunit: WN53_11970; 3-isopropylmalate/(R)-2-methylmalate dehydratase small subunit: leuD (WN53_11965). Then: (2R,3S)-3-Isopropylmalate <=> 2-Isopropylmaleate + H2O (R04001, EC 4.2.1.33). Catalysed by 3-isopropylmalate/(R)-2-methylmalate dehydratase large subunit: WN53_11970; 3-isopropylmalate/(R)-2-methylmalate dehydratase small subunit: leuD.
3) (2R,3S)-3-Isopropylmalate => 4-Methyl-2-oxopentanoate. (2R,3S)-3-Isopropylmalate + NAD+ <=> (2S)-2-Isopropyl-3-oxosuccinate + NADH + H+ (R04426, EC 1.1.1.85). Catalysed by 3-isopropylmalate dehydrogenase: WN53_11975. Then: 4-Methyl-2-oxopentanoate + CO2 <=> (2S)-2-Isopropyl-3-oxosuccinate (R01652). Non-enzymatic.

Pyruvate oxidation, pyruvate => acetyl-CoA (module M00307, complete in this genome):
1) Pyruvate + Thiamin diphosphate => 2-(alpha-Hydroxyethyl)thiamine diphosphate. Pyruvate + Thiamin diphosphate <=> 2-(alpha-Hydroxyethyl)thiamine diphosphate + CO2 (R00014, EC 1.2.4.1, 2.2.1.6). Catalysed by pyruvate dehydrogenase E1 component: aceE (WN53_02890); acetolactate synthase I/II/III large subunit: WN53_02560, WN53_06800, WN53_11930, WN53_11995; acetolactate synthase I/III small subunit: WN53_11925, ilvH; acetolactate synthase II small subunit: ilvM.
2) 2-(alpha-Hydroxyethyl)thiamine diphosphate + Enzyme N6-(lipoyl)lysine <=> [Dihydrolipoyllysine-residue acetyltransferase] S-acetyldihydrolipoyllysine + Thiamin diphosphate (R03270, EC 1.2.4.1). Catalysed by pyruvate dehydrogenase E1 component: aceE.
3) [Dihydrolipoyllysine-residue acetyltransferase] S-acetyldihydrolipoyllysine => Acetyl-CoA + Enzyme N6-(dihydrolipoyl)lysine. Acetyl-CoA + Enzyme N6-(dihydrolipoyl)lysine <=> CoA + [Dihydrolipoyllysine-residue acetyltransferase] S-acetyldihydrolipoyllysine (R02569, EC 2.3.1.12). Catalysed by pyruvate dehydrogenase E2 component (dihydrolipoyllysine-residue acetyltransferase): aceF (WN53_02885).
Alternative to steps 1-3: Pyruvate => Acetyl-CoA. Pyruvate + CoA + NAD+ <=> Acetyl-CoA + CO2 + NADH + H+ (R00209, EC 1.2.1.104). Catalysed by pyruvate dehydrogenase E1 component: aceE; dihydrolipoyl dehydrogenase: WN53_02880, WN53_06920; pyruvate dehydrogenase E2 component (dihydrolipoyllysine-residue acetyltransferase): aceF. Alternatively: 2 Reduced ferredoxin + Acetyl-CoA + CO2 + 2 H+ <=> 2 Oxidized ferredoxin + Pyruvate + CoA (R01196, EC 1.2.7.1). Catalysed by pyruvate-ferredoxin/flavodoxin oxidoreductase: WN53_21765. Alternatively: Pyruvate + CoA + Oxidized flavodoxin <=> Acetyl-CoA + CO2 + Reduced flavodoxin (R10866, EC 1.2.8.1). Catalysed by pyruvate-ferredoxin/flavodoxin oxidoreductase: WN53_21765.
4) Enzyme N6-(dihydrolipoyl)lysine => Enzyme N6-(lipoyl)lysine. Enzyme N6-(dihydrolipoyl)lysine + NAD+ <=> Enzyme N6-(lipoyl)lysine + NADH + H+ (R07618, EC 1.8.1.4). Catalysed by dihydrolipoyl dehydrogenase: WN53_02880, WN53_06920.

Ectoine biosynthesis, aspartate => ectoine (module M00033, partly present):
1) L-Aspartate => 4-Phospho-L-aspartate. ATP + L-Aspartate <=> ADP + 4-Phospho-L-aspartate (R00480, EC 2.7.2.4). Catalysed by aspartate kinase: WN53_05515, WN53_20895.
2) 4-Phospho-L-aspartate => L-Aspartate 4-semialdehyde. L-Aspartate 4-semialdehyde + Orthophosphate + NADP+ <=> 4-Phospho-L-aspartate + NADPH + H+ (R02291, EC 1.2.1.11). Catalysed by aspartate-semialdehyde dehydrogenase: WN53_06395.
3) L-Aspartate 4-semialdehyde => L-2,4-Diaminobutanoate. L-Glutamate + L-Aspartate 4-semialdehyde <=> 2-Oxoglutarate + L-2,4-Diaminobutanoate (R06977, EC 2.6.1.76). Catalysed by diaminobutyrate-2-oxoglutarate transaminase: WN53_20890.
4) L-2,4-Diaminobutanoate => N(gamma)-Acetyldiaminobutyrate. Reaction R06978. No gene is listed for this step.
5) N(gamma)-Acetyldiaminobutyrate => Ectoine. Reaction R06979. No gene is listed for this step.

Isoleucine biosynthesis, pyruvate => 2-oxobutanoate (module M00535, partly present):
1) Pyruvate => (R)-2-Methylmalate. Reaction R07399. No gene is listed for this step.
2) (R)-2-Methylmalate => 2-Methylmaleate. (R)-2-Methylmalate <=> 2-Methylmaleate + H2O (R03896, EC 4.2.1.35). Catalysed by 3-isopropylmalate/(R)-2-methylmalate dehydratase large subunit: WN53_11970; 3-isopropylmalate/(R)-2-methylmalate dehydratase small subunit: leuD.
3) 2-Methylmaleate => D-erythro-3-Methylmalate. 2-Methylmaleate + H2O <=> D-erythro-3-Methylmalate (R03898, EC 4.2.1.35). Catalysed by 3-isopropylmalate/(R)-2-methylmalate dehydratase large subunit: WN53_11970; 3-isopropylmalate/(R)-2-methylmalate dehydratase small subunit: leuD.
4) D-erythro-3-Methylmalate => 2-Oxobutanoate. 2-Oxobutanoate + CO2 + NADH + H+ <=> D-erythro-3-Methylmalate + NAD+ (R00994, EC 1.1.1.85). Catalysed by 3-isopropylmalate dehydrogenase: WN53_11975.

Further reactions:
2-Oxoglutarate <=> L-Glutamate. L-Alanine + 2-Oxoglutarate <=> Pyruvate + L-Glutamate (R00258, EC 2.6.1.2). Catalysed by alanine-synthesizing transaminase: WN53_25650.
Links 2-Oxoglutarate + L-Phenylalanine and L-Glutamate + Phenylpyruvate. L-Phenylalanine + 2-Oxoglutarate <=> Phenylpyruvate + L-Glutamate (R00694, EC 2.6.1.1). Catalysed by aspartate aminotransferase: WN53_17920.
Links 2-Oxoglutarate + L-Tyrosine and L-Glutamate + 3-(4-Hydroxyphenyl)pyruvate. L-Tyrosine + 2-Oxoglutarate <=> 3-(4-Hydroxyphenyl)pyruvate + L-Glutamate (R00734, EC 2.6.1.1). Catalysed by aspartate aminotransferase: WN53_17920.
2-Oxoglutarate => Succinyl-CoA. 2-Oxoglutarate + CoA + NAD+ <=> Succinyl-CoA + CO2 + NADH + H+ (R08549, EC 1.2.1.105). Catalysed by 2-oxoglutarate dehydrogenase E1 component: WN53_15780; dihydrolipoyl dehydrogenase: WN53_02880, WN53_06920; 2-oxoglutarate dehydrogenase E2 component (dihydrolipoamide succinyltransferase): WN53_15785.
2-Oxoadipate => Glutaryl-CoA. 2-Oxoadipate + CoA + NAD+ <=> Glutaryl-CoA + CO2 + NADH + H+ (R01933, EC 1.2.1.-). Catalysed by dihydrolipoyl dehydrogenase: WN53_02880, WN53_06920; 2-oxoglutarate dehydrogenase E2 component (dihydrolipoamide succinyltransferase): WN53_15785.
3-Methyl-2-oxobutanoic acid => 2-Methylpropanoyl-CoA. 3-Methyl-2-oxobutanoic acid + CoA + NAD+ <=> 2-Methylpropanoyl-CoA + CO2 + NADH + H+ (R01210, EC 1.2.1.25). Catalysed by dihydrolipoyl dehydrogenase: WN53_02880, WN53_06920.
2-Oxobutanoate <=> (S)-2-Aminobutanoate. (S)-2-Aminobutanoate + 2-Oxoglutarate <=> 2-Oxobutanoate + L-Glutamate (R10991, EC 2.6.1.42). Catalysed by branched-chain amino acid aminotransferase: WN53_06790.
(S)-3-Methyl-2-oxopentanoic acid => (S)-2-Methylbutanoyl-CoA. (S)-3-Methyl-2-oxopentanoic acid + CoA + NAD+ <=> (S)-2-Methylbutanoyl-CoA + CO2 + NADH + H+ (R03171, EC 1.2.1.25). Catalysed by dihydrolipoyl dehydrogenase: WN53_02880, WN53_06920.
Oxaloacetate <=> L-Aspartate. L-Aspartate + 2-Oxoglutarate <=> Oxaloacetate + L-Glutamate (R00355, EC 2.6.1.1). Catalysed by aspartate aminotransferase: WN53_17920.
alpha-Isopropylmalate => (2R,3S)-3-Isopropylmalate. (2R,3S)-3-Isopropylmalate <=> alpha-Isopropylmalate (R10170, EC 4.2.1.33). Catalysed by 3-isopropylmalate/(R)-2-methylmalate dehydratase large subunit: WN53_11970; 3-isopropylmalate/(R)-2-methylmalate dehydratase small subunit: leuD.
(2R,3S)-3-Isopropylmalate => 4-Methyl-2-oxopentanoate. (2R,3S)-3-Isopropylmalate + NAD+ <=> 4-Methyl-2-oxopentanoate + CO2 + NADH + H+ (R10052, EC 1.1.1.85). Catalysed by 3-isopropylmalate dehydrogenase: WN53_11975.
4-Methyl-2-oxopentanoate <=> L-Leucine. L-Leucine + 2-Oxoglutarate <=> 4-Methyl-2-oxopentanoate + L-Glutamate (R01090, EC 2.6.1.42). Catalysed by branched-chain amino acid aminotransferase: WN53_06790.
4-Methyl-2-oxopentanoate => 3-Methylbutanoyl-CoA. 4-Methyl-2-oxopentanoate + CoA + NAD+ <=> 3-Methylbutanoyl-CoA + CO2 + NADH + H+ (R01651, EC 1.2.1.25). Catalysed by dihydrolipoyl dehydrogenase: WN53_02880, WN53_06920.
2-(2'-Methylthio)ethylmalic acid <=> 3-(2'-Methylthio)ethylmalic acid (R08620, EC 4.2.1.170). Catalysed by 3-isopropylmalate/(R)-2-methylmalate dehydratase large subunit: WN53_11970.
Links 2-Oxo-5-methylthiopentanoic acid and Homomethionine. 2-Oxo-5-methylthiopentanoic acid + L-Amino acid <=> Homomethionine + 2-Oxo acid (R08622, EC 2.6.1.-). Catalysed by branched-chain amino acid aminotransferase: WN53_06790.
2-(3'-Methylthio)propylmalic acid <=> 3-(3'-Methylthio)propylmalic acid (R08624, EC 4.2.1.170). Catalysed by 3-isopropylmalate/(R)-2-methylmalate dehydratase large subunit: WN53_11970.
Links 2-Oxo-6-methylthiohexanoic acid and Dihomomethionine. 2-Oxo-6-methylthiohexanoic acid + L-Amino acid <=> Dihomomethionine + 2-Oxo acid (R08626, EC 2.6.1.-). Catalysed by branched-chain amino acid aminotransferase: WN53_06790.
2-(4'-Methylthio)butylmalic acid <=> 3-(4'-Methylthio)butylmalic acid (R08628, EC 4.2.1.170). Catalysed by 3-isopropylmalate/(R)-2-methylmalate dehydratase large subunit: WN53_11970.
2-(5'-Methylthio)pentylmalic acid <=> 3-(5'-Methylthio)pentylmalic acid (R08634, EC 4.2.1.170). Catalysed by 3-isopropylmalate/(R)-2-methylmalate dehydratase large subunit: WN53_11970.
2-(6'-Methylthio)hexylmalic acid <=> 3-(6'-Methylthio)hexylmalic acid (R08641, EC 4.2.1.170). Catalysed by 3-isopropylmalate/(R)-2-methylmalate dehydratase large subunit: WN53_11970.
2-(7'-Methylthio)heptylmalic acid <=> 3-(7'-Methylthio)heptylmalic acid (R08645, EC 4.2.1.170). Catalysed by 3-isopropylmalate/(R)-2-methylmalate dehydratase large subunit: WN53_11970.

Modules complete in this genome:
Valine/isoleucine biosynthesis, pyruvate => valine / 2-oxobutanoate => isoleucine (M00019)
Ornithine biosynthesis, glutamate => ornithine (M00028)
Citrate cycle, first carbon oxidation, oxaloacetate => 2-oxoglutarate (M00010)
Citrate cycle, second carbon oxidation, 2-oxoglutarate => oxaloacetate (M00011)
Leucine biosynthesis, 2-oxoisovalerate => 2-oxoisocaproate (M00432)
Pyruvate oxidation, pyruvate => acetyl-CoA (M00307)
